One subsystem of Path2Models BMID000000142575, a genome-scale metabolic model of Streptomyces hygroscopicus subsp. jinggangensis TL01: 20 reactions and 19 genes.
The model assigns no subsystems; reactions are grouped by the KEGG pathway of their KEGG reaction, so a group may be only a fragment of its pathway. Arrows are two-way because the pipeline did not curate directions.

reaction | equation | compartment | EC | gene rule | PMID
butanoyl-CoA:acetyl-CoA C-butanoyltransferase | CoA + 3-oxohexanoyl-CoA ⇌ acetyl-CoA(4-) + butanoyl-CoA | intracellular | 2.3.1.155, 2.3.1.16, 2.3.1.9 | SHJGH_3263 or SHJGH_3594 or SHJGH_4314 or SHJGH_6239 or SHJGH_7386 | -
(S)-hydroxyhexanoyl-CoA:NAD+ oxidoreductase | H(+) + NADH(2-) + 3-oxohexanoyl-CoA ⇌ (S)-3-hydroxyhexanoyl-CoA + NAD(+) | intracellular | 1.1.1.211, 1.1.1.35 | SHJGH_7387 | -
(S)-Hydroxyhexanoyl-CoA hydro-lyase | H2O + trans-hex-2-enoyl-CoA ⇌ (S)-3-hydroxyhexanoyl-CoA | intracellular | 4.2.1.-, 4.2.1.17, 4.2.1.74 | SHJGH_4521 or SHJGH_7387 or SHJGH_7529 | -
(S)-hydroxyoctanoyl-CoA:NAD+ oxidoreductase | H(+) + NADH(2-) + 3-oxooctanoyl-CoA ⇌ (S)-3-hydroxyoctanoyl-CoA + NAD(+) | intracellular | 1.1.1.211, 1.1.1.35 | SHJGH_7387 | -
(S)-Hydroxyoctanoyl-CoA hydro-lyase | H2O + trans-oct-2-enoyl-CoA ⇌ (S)-3-hydroxyoctanoyl-CoA | intracellular | 4.2.1.17, 4.2.1.74 | SHJGH_4521 or SHJGH_7387 or SHJGH_7529 | -
(S)-hydroxydecanoyl-CoA:NAD+ oxidoreductase | H(+) + NADH(2-) + 3-oxodecanoyl-CoA ⇌ (S)-3-hydroxydecanoyl-CoA + NAD(+) | intracellular | 1.1.1.211, 1.1.1.35 | SHJGH_7387 | -
(S)-Hydroxydecanoyl-CoA hydro-lyase | H2O + trans-dec-2-enoyl-CoA ⇌ (S)-3-hydroxydecanoyl-CoA | intracellular | 4.2.1.17, 4.2.1.74 | SHJGH_4521 or SHJGH_7387 or SHJGH_7529 | -
(S)-3-hydroxydodecanoyl-CoA:NAD+ oxidoreductase | H(+) + NADH(2-) + 3-oxolauroyl-CoA ⇌ (S)-3-hydroxylauroyl-CoA + NAD(+) | intracellular | 1.1.1.211, 1.1.1.35 | SHJGH_7387 | -
(S)-3-Hydroxydodecanoyl-CoA hydro-lyase | H2O + trans-dodec-2-enoyl-CoA(4-) ⇌ (S)-3-hydroxylauroyl-CoA | intracellular | 4.2.1.17, 4.2.1.74 | SHJGH_4521 or SHJGH_7387 or SHJGH_7529 | -
(S)-3-Hydroxytetradecanoyl-CoA:NAD+ oxidoreductase | H(+) + NADH(2-) + 3-oxotetradecanoyl-CoA ⇌ (S)-3-hydroxytetradecanoyl-CoA + NAD(+) | intracellular | 1.1.1.211, 1.1.1.35 | SHJGH_7387 | -
(S)-3-Hydroxytetradecanoyl-CoA hydro-lyase | H2O + trans-tetradec-2-enoyl-CoA ⇌ (S)-3-hydroxytetradecanoyl-CoA | intracellular | 4.2.1.17, 4.2.1.74 | SHJGH_4521 or SHJGH_7387 or SHJGH_7529 | -
(S)-3-Hydroxyhexadecanoyl-CoA:NAD+ oxidoreductase | H(+) + NADH(2-) + 3-oxopalmitoyl-CoA(4-) ⇌ NAD(+) + (S)-3-hydroxypalmitoyl-CoA | intracellular | 1.1.1.211, 1.1.1.35 | SHJGH_7387 | -
(S)-3-Hydroxyhexadecanoyl-CoA hydro-lyase | H2O + (E)-hexadec-2-enoyl-CoA ⇌ (S)-3-hydroxypalmitoyl-CoA | intracellular | 4.2.1.17, 4.2.1.74 | SHJGH_4521 or SHJGH_7387 or SHJGH_7529 | -
hexadecanoyl-CoA:NADP+ trans-2-oxidoreductase | H(+) + (E)-hexadec-2-enoyl-CoA + NADPH ⇌ NADP(+) + palmitoyl-CoA | intracellular | 1.3.1.38, 1.3.1.8 | SHJGH_1419 | -
trans-Tetradec-2-enoyl-CoA reductase | H(+) + NADPH + trans-tetradec-2-enoyl-CoA ⇌ myristoyl-CoA(4-) + NADP(+) | intracellular | 1.3.1.38, 1.3.1.8 | SHJGH_1419 | -
trans-Dodec-2-enoyl-CoA reductase | H(+) + NADPH + trans-dodec-2-enoyl-CoA(4-) ⇌ lauroyl-CoA(4-) + NADP(+) | intracellular | 1.3.1.38, 1.3.1.8 | SHJGH_1419 | -
trans-Dec-2-enoyl-CoA reductase | H(+) + trans-dec-2-enoyl-CoA + NADPH ⇌ decanoyl-CoA + NADP(+) | intracellular | 1.3.1.38, 1.3.1.8 | SHJGH_1419 | -
trans-Oct-2-enoyl-CoA reductase | H(+) + NADPH + trans-oct-2-enoyl-CoA ⇌ octanoyl-CoA(4-) + NADP(+) | intracellular | 1.3.1.38, 1.3.1.8 | SHJGH_1419 | -
trans-Hex-2-enoyl-CoA reductase | H(+) + NADPH + trans-hex-2-enoyl-CoA ⇌ NADP(+) + hexanoyl-CoA | intracellular | 1.3.1.38, 1.3.1.8 | SHJGH_1419 | -
Palmitoyl-CoA hydrolase | H2O + palmitoyl-CoA ⇌ H(+) + palmitate + CoA | intracellular | 3.1.2.2, 3.1.2.22 | SHJGH_2362 or SHJGH_4038 or SHJGH_1472 or SHJGH_2902 or SHJGH_3379 or SHJGH_3816 or SHJGH_3985 or SHJGH_5440 or SHJGH_7268 or SHJGH_7456 | -

Genes: SHJGH_3263, SHJGH_3594, SHJGH_4314, SHJGH_6239, SHJGH_7386, SHJGH_7387, SHJGH_4521, SHJGH_7529, SHJGH_2362, SHJGH_4038, SHJGH_1472, SHJGH_2902, SHJGH_3379, SHJGH_3816, SHJGH_3985, SHJGH_5440, SHJGH_7268, SHJGH_7456, SHJGH_1419

Subsystem: Fatty acid elongation